N-Glycan biosynthesis in an organism or community that the file does not name
Subsystem of heat_YPD_2 (sysyboom/iCNG99), a genome-scale metabolic model of an organism or community that the file does not name. It holds 18 reactions.
The model file names no subsystems; reactions are grouped by the subsystem or pathway that their identifiers have in BiGG, VMH, KEGG or MetaCyc, so a group may be only a fragment of its pathway.

1. UDP-N-acetyl-D-glucosamine:dolichyl-phosphate N-acetyl-D-glucosamine
   UDP-N-acetylglucosamine + H+ + Dolichyl phosphate → UMP + N-Acetyl-D-glucosaminyldiphosphodolichol  (er)

2. R06127_c
   GDP-mannose + (GlcNAc)2(Man)3(PP-Dol)1 → GDP + (GlcNAc)2(Man)4(PP-Dol)1  (cytosol)

3. glycosyl transferase family 1 protein
   GDP-mannose + (GlcNAc)2(Man)4(PP-Dol)1 → GDP + (alpha-D-Mannosyl)4-beta-D-mannosyl-diacetylchitobiosyldiphosphodolichol  (cytosol)

4. R06258_c
   Dolichyl phosphate D-mannose + (alpha-D-Mannosyl)4-beta-D-mannosyl-diacetylchitobiosyldiphosphodolichol → 3 H+ + (GlcNAc)2(Man)6(PP-Dol)1 + Dolichyl phosphate  (cytosol)

5. UDP-N-acetyl-D-glucosamine:dolichyl-phosphate N-acetyl-D-glucosamine
   UDP-N-acetylglucosamine + H+ + Dolichyl phosphate → UMP + N-Acetyl-D-glucosaminyldiphosphodolichol  (cytosol)

6. GDPmannose:dolichyl-phosphate O-beta-D-mannosyltransferase
   GDP-mannose + Dolichyl phosphate → GDP + Dolichyl phosphate D-mannose  (cytosol)

7. R06259_c
   (GlcNAc)2(Man)6(PP-Dol)1 + Dolichyl phosphate D-mannose → H+ + (GlcNAc)2(Man)7(PP-Dol)1 + Dolichyl phosphate  (cytosol)

8. R06260_c
   (GlcNAc)2(Man)7(PP-Dol)1 + Dolichyl phosphate D-mannose → H+ + (GlcNAc)2(Man)8(PP-Dol)1 + Dolichyl phosphate  (cytosol)

9. R06261_c
   H+ + (GlcNAc)2(Man)8(PP-Dol)1 + Dolichyl phosphate D-mannose → Dolichyl phosphate + (alpha-D-Mannosyl)8-beta-D-mannosyl- diacetylchitobiosyldiphosphodolichol  (cytosol)

10. GDPmannose:dolichyl-phosphate O-beta-D-mannosyltransferase
   GDP-mannose + Dolichyl phosphate → GDP + Dolichyl phosphate D-mannose  (er)

11. GDPmannose:dolichyl-phosphate O-beta-D-mannosyltransferase
   GDP-mannose + Dolichyl phosphate → GDP + Dolichyl phosphate D-mannose  (ex)

12. CTP:dolichol O-phosphotransferase
   Dolichol + CTP → H+ + Dolichyl phosphate + CDP  (cytosol)

13. R05980_ex
   H2O + (Glc)2(GlcNAc)2(Man)9(Asn)1 → (Glc)1(GlcNAc)2(Man)9(Asn)1 + D-Glucose  (ex)

14. R05981_ex
   H2O + (Glc)1(GlcNAc)2(Man)9(Asn)1 → (GlcNAc)2(Man)9(Asn)1 + D-Glucose  (ex)

15. Dolichyl-diphosphate phosphohydrolase
   H2O + Dolichyl diphosphate → Phosphate + 2 H+ + Dolichyl phosphate  (cytosol)

16. R06238_er
   GDP-mannose + Man-alpha1->3Man-beta1->4GlcNAc-beta1->4GlcNAc-PP-Dol → 3 H+ + GDP + (GlcNAc)2(Man)3(PP-Dol)1  (er)

17. R06127_er
   GDP-mannose + (GlcNAc)2(Man)3(PP-Dol)1 → GDP + (GlcNAc)2(Man)4(PP-Dol)1  (er)

18. glycosyl transferase family 1 protein
   GDP-mannose + (GlcNAc)2(Man)4(PP-Dol)1 → GDP + (alpha-D-Mannosyl)4-beta-D-mannosyl-diacetylchitobiosyldiphosphodolichol  (er)